Cardiolipin Biosynthesis CL(15:0/16:0/18:1(11Z)/20:1(11Z)) (SMP0097819, PW098842)

Organism: Drosophila melanogaster
Category: Metabolite Pathway / Metabolic

Description
Cardiolipin (CL) is an important component of the inner mitochondrial membrane where it constitutes about 20% of the total lipid composition. It is essential for the optimal function of numerous enzymes that are involved in mitochondrial energy metabolism (Wikipedia). Cardiolipin biosynthesis occurs mainly in the mitochondria, but there also exists an alternative synthesis route for CDP-diacylglycerol that takes place in the endoplasmic reticulum. This second route may supplement this pathway. All membrane-localized enzymes are coloured dark green in the image. First, dihydroxyacetone phosphate (or glycerone phosphate) from glycolysis is used by the cytosolic enzyme glycerol-3-phosphate dehydrogenase [NAD(+)] to synthesize sn-glycerol 3-phosphate. Second, the mitochondrial outer membrane enzyme glycerol-3-phosphate acyltransferase esterifies an acyl-group to the sn-1 position of sn-glycerol 3-phosphate to form 1-acyl-sn-glycerol 3-phosphate (lysophosphatidic acid or LPA). Third, the enzyme 1-acyl-sn-glycerol-3-phosphate acyltransferase converts LPA into phosphatidic acid (PA or 1,2-diacyl-sn-glycerol 3-phosphate) by esterifying an acyl-group to the sn-2 position of the glycerol backbone. PA is then transferred to the inner mitochondrial membrane to continue cardiolipin synthesis. Fourth, magnesium-dependent phosphatidate cytidylyltransferase catalyzes the conversion of PA into CDP-diacylglycerol. Fifth, CDP-diacylglycerol--glycerol-3-phosphate 3-phosphatidyltransferase synthesizes phosphatidylglycerophosphate (PGP). Sixth, phosphatidylglycerophosphatase and protein-tyrosine phosphatase dephosphorylates PGP to form phosphatidylglycerol (PG). Last, cardiolipin synthase catalyzes the synthesis of cardiolipin by transferring a phosphatidyl group from a second CDP-diacylglycerol to PG. It requires a divalent metal cation cofactor.

Steps
1. NADH + Dihydroxyacetone phosphate + Hydrogen Ion => NAD + Glycerol 3-phosphate; enzyme: Glycerol-3-phosphate dehydrogenase [NAD(+)], cytoplasmic (Gpdh)
2. Pentadecanoyl-CoA + Glycerol 3-phosphate => Coenzyme A + LPA(15:0/0:0); enzyme: BcDNA.GH07066 (mino)
3. Palmityl-CoA + LPA(15:0/0:0) => Coenzyme A + PA(15:0/16:0); enzyme: 1-acyl-sn-glycerol-3-phosphate acyltransferase (Agpat1)
4. Transport: PA(15:0/16:0) [Mitochondrial Outer Membrane] => PA(15:0/16:0) [Mitochondrial Inner Membrane]
5. Cytidine triphosphate + PA(15:0/16:0) => CDP-DG(15:0/16:0) + Pyrophosphate; enzyme: Phosphatidate cytidylyltransferase (CdsA-RA); EC 2.7.7.41
6. CDP-DG(15:0/16:0) + Glycerol 3-phosphate => Cytidine monophosphate + PGP(15:0/16:0); enzyme: CDP-diacylglycerol--glycerol-3-phosphate 3-phosphatidyltransferase (PL D); EC 2.7.8.5
7. PGP(15:0/16:0) + Water => PG(15:0/16:0) + Phosphate; enzyme: Phosphatidylglycerophosphatase and protein-tyrosine phosphatase 1 (PTPMT1)
8. PG(15:0/16:0) + CDP-DG(18:1(11Z)/20:1(11Z)) => Cytidine monophosphate + CL(15:0/16:0/18:1(11Z)/20:1(11Z)); enzyme: Probable cardiolipin synthase (CMP-forming) (CLS)

Linked pathways
Glycolysis via Dihydroxyacetone phosphate

Proteins
Phosphatidate cytidylyltransferase (CdsA-RA, B6IDT4); BcDNA.GH07066 (mino, Q9Y137); 1-acyl-sn-glycerol-3-phosphate acyltransferase (Agpat1, Q9VYJ4); Glycerol-3-phosphate dehydrogenase [NAD(+)], cytoplasmic (Gpdh, Q9VML0); CDP-diacylglycerol--glycerol-3-phosphate 3-phosphatidyltransferase (PL D, Q9VE36); Phosphatidylglycerophosphatase and protein-tyrosine phosphatase 1 (PTPMT1, Q9VCI6); Probable cardiolipin synthase (CMP-forming) (CLS, Q9VBN4)

Metabolites
CDP-DG(15:0/16:0); CDP-DG(18:1(11Z)/20:1(11Z)); CL(15:0/16:0/18:1(11Z)/20:1(11Z)); Coenzyme A; Cytidine monophosphate; Cytidine triphosphate; Dihydroxyacetone phosphate; Glycerol 3-phosphate; Hydrogen Ion; LPA(15:0/0:0); NAD; NADH; PA(15:0/16:0); PG(15:0/16:0); PGP(15:0/16:0); Palmityl-CoA; Pentadecanoyl-CoA; Phosphate; Pyrophosphate; Water

References
PMID 21676256, PMID 22409430, PMID 21985965, PMID 10731132, PMID 12537568, PMID 12537572